One subsystem of Gut microbiome atlas model msp_0205, a genome-scale metabolic model of Firmicutes bacterium CAG:124 (metagenomic species pangenome msp_0205): 3 reactions.
The model file names no subsystems; reactions are grouped by the subsystem or pathway that their identifiers have in BiGG, VMH, KEGG or MetaCyc, so a group may be only a fragment of its pathway.

1. (S)-3-Hydroxy-3-methylglutaryl-CoA acetoacetate-lyase, EC 4.1.3.4
   HMG-CoA <-> Acetyl-CoA + Acetoacetate  (cytosol)

2. Succinyl-CoA:3-oxo-acid CoA-transferase, EC 2.8.3.5
   Succinyl-CoA + Acetoacetate <-> Succinate + Acetoacetyl-CoA  (cytosol)

3. (R)-3-Hydroxybutanoate:NAD+ oxidoreductase, EC 1.1.1.30
   NAD + (R)-3-Hydroxybutanoate <-> NADH + H+ + Acetoacetate  (cytosol)

Subsystem: Synthesis and degradation of ketone bodies